Carbohydrates and related molecules in Clostridium celatum DSM 1785
Subsystem of EMBL GEMs Clostridium celatum DSM 1785, a genome-scale metabolic model of Clostridium celatum DSM 1785. It holds 7 reactions and 5 genes.
The model file names no subsystems; reactions are grouped by the subsystem or pathway that their identifiers have in BiGG, VMH, KEGG or MetaCyc, so a group may be only a fragment of its pathway.

reaction | equation | compartment | EC | gene rule | PMID
ARABRr: Arabinose reductase | L-Arabinose + H+ + NADPH <=> NADP+ + L Arabinitol | cytosol | 1.1.1.2, 1.1.1.21 | WP_040419582.1 | -
BG_CELLB: Beta glucosidase  cellobiose | H2O + Cellobiose => 2 D-Glucose | extracellular space | 3.2.1.21, 3.2.1.74 | WP_040419404.1 | -
BG_MADG: Beta glucosidase  methyl alpha D glucoside | H2O + Alpha Methyl D glucoside => D-Glucose + Methanol | extracellular space | 3.2.1.21 | WP_040419404.1 | -
BG_MBDG: Beta glucosidase | H2O + Beta Methylglucoside => D-Glucose + Methanol | extracellular space | 3.2.1.21 | WP_040419404.1 | -
GLXCBL: Glyoxalate carboligase | 2 Glyoxylate + H+ => CO2 + 2 Hydroxy 3 oxopropanoate | cytosol | 4.1.1.47 | - | -
HOXPRx: 2 hydroxy 3 oxopropionate reductase  NAD | (R)-Glycerate + NAD+ <=> H+ + NADH + 2 Hydroxy 3 oxopropanoate | cytosol | 1.1.1, 1.1.1.60 | WP_005214145.1 | -
S6PG: Salicin 6 phosphate glucohydrolase | H2O + Salicin 6-phosphate => D-Glucose 6-phosphate + 2 Hydroxymethyl phenol | cytosol | 3.2.1.86 | WP_005212525.1 or WP_040418528.1 | -

Genes: WP_040419582.1, WP_040419404.1, WP_005214145.1, WP_005212525.1, WP_040418528.1